Pathway: beta-Lactam resistance - Geminocystis sp. NIES-3709
KEGG pathway gen01501
Organism: Geminocystis sp. NIES-3709 (Prokaryotes > Bacteria > Cyanobacteriota > Geminocystis)
Projected from a reference pathway through KEGG orthologs, so not all of it need apply to this organism.
Class: Human Diseases > Drug resistance: antimicrobial

Interactions and regulation (reference wiring, genes placed by orthology):
Key: -> activation, -| inhibition, => induced expression, =| repressed expression, --- binding, -+- dissociation, ..> indirect effect, -/- lost interaction, ... state change.
GM3709_2121 [penP]/GM3709_1612 [penP] -| beta-Lactam antibiotics
beta-Lactam antibiotics -| GM3709_223 [mrcA]; GM3709_74 [mrdA]; GM3709_1490 [ftsI]
beta-Lactam antibiotics -> GM3709_3332 [ampG] (indirect effect)

Genes:
GM3709_3332: AmpG permease [K08218]
GM3709_2121: beta-lactamase [K17836; EC 3.5.2.6]
GM3709_1612: hypothetical protein [K17836; EC 3.5.2.6]
GM3709_223: multimodular transpeptidase-transglycosylase [K05366; EC 2.4.99.28, 3.4.16.4]
GM3709_74: cell division protein FtsI [K05515; EC 3.4.16.4]
GM3709_1490: cell division protein FtsI [K03587; EC 3.4.16.4]
